Organism: Mus musculus
Category: Metabolic

Description
A triglyceride (TG, triacylglycerol, TAG, or triacylglyceride) is an ester derived from glycerol and three fatty acids. Triglycerides are the main constituents of body fat in humans and other animals, as well as vegetable fat. They are also present in the blood to enable the bidirectional transference of adipose fat and blood glucose from the liver, and are a major component of human skin oils (Wikipedia). De novo biosynthesis of triglycerides is also known as the phosphatidic acid pathway, and it is mainly associated with the liver and adipose tissue. All membrane-localized enzymes are coloured dark green in the image. First, dihydroxyacetone phosphate (or glycerone phosphate) from glycolysis is used by the cytosolic enzyme glycerol-3-phosphate dehydrogenase [NAD(+)] to synthesize sn-glycerol 3-phosphate. Second, the mitochondrial outer membrane enzyme glycerol-3-phosphate acyltransferase esterifies an acyl-group to the sn-1 position of sn-glycerol 3-phosphate to form 1-acyl-sn-glycerol 3-phosphate (lysophosphatidic acid or LPA). The next three steps are localized to the endoplasmic reticulum membrane. The enzyme 1-acyl-sn-glycerol-3-phosphate acyltransferase converts LPA into phosphatidic acid (1,2-diacyl-sn-glycerol 3-phosphate) by esterifying an acyl-group to the sn-2 position of the glycerol backbone. Next, magnesium-dependent phosphatidate phosphatase catalyzes the conversion of phosphatidic acid into diacylglycerol. Last, the enzyme diacylglycerol O-acyltransferase synthesizes triacylglycerol from diacylglycerol and a fatty acyl-CoA.

Proteins
Diacylglycerol O-acyltransferase 1 (Dgat1, Q9Z2A7); Glycerol-3-phosphate acyltransferase 1, mitochondrial (Gpam, Q61586); Phosphatidate phosphatase LPIN1 (Lpin1, Q91ZP3); 1-acyl-sn-glycerol-3-phosphate acyltransferase beta (Agpat2, Q8K3K7); Glycerol-3-phosphate dehydrogenase [NAD(+)], cytoplasmic (Gpd1, P13707)

Metabolites
Coenzyme A; DG(14:0/18:4(6Z,9Z,12Z,15Z)/0:0); Dihydroxyacetone phosphate; Eicosadienoyl-CoA; Glycerol 3-phosphate; Hydrogen Ion; LPA(14:0/0:0); NAD; NADH; PA(14:0/18:4(6Z,9Z,12Z,15Z)); Phosphate; Stearidonoyl-CoA; TG(14:0/18:4(6Z,9Z,12Z,15Z)/20:2(11Z,14Z)); Tetradecanoyl-CoA; Water

Reactions
1. NADH + Dihydroxyacetone phosphate + Hydrogen Ion => NAD + Glycerol 3-phosphate; catalysed by Glycerol-3-phosphate dehydrogenase [NAD(+)], cytoplasmic (Gpd1)
2. Tetradecanoyl-CoA + Glycerol 3-phosphate => Coenzyme A + LPA(14:0/0:0); catalysed by Glycerol-3-phosphate acyltransferase 1, mitochondrial (Gpam)
3. Transport: LPA(14:0/0:0) [Mitochondrial Outer Membrane] => LPA(14:0/0:0) [Endoplasmic Reticulum Membrane]
4. LPA(14:0/0:0) + Stearidonoyl-CoA => Coenzyme A + PA(14:0/18:4(6Z,9Z,12Z,15Z)); catalysed by 1-acyl-sn-glycerol-3-phosphate acyltransferase beta (Agpat2)
5. PA(14:0/18:4(6Z,9Z,12Z,15Z)) + Water => Phosphate + DG(14:0/18:4(6Z,9Z,12Z,15Z)/0:0); catalysed by Phosphatidate phosphatase LPIN1 (Lpin1)
6. Eicosadienoyl-CoA + DG(14:0/18:4(6Z,9Z,12Z,15Z)/0:0) => Coenzyme A + TG(14:0/18:4(6Z,9Z,12Z,15Z)/20:2(11Z,14Z)); catalysed by Diacylglycerol O-acyltransferase 1 (Dgat1)

Linked pathways
Glycolysis via Dihydroxyacetone phosphate

Pathway: De Novo Triacylglycerol Biosynthesis TG(14:0/18:4(6Z,9Z,12Z,15Z)/20:2(11Z,14Z)) (SMP0064168, PW065178)